Pathway: Biosynthesis of cofactors - Clostridium pasteurianum DSM 525 = ATCC 6013 (part 1 of 2)
KEGG pathway cpat01240
Organism: Clostridium pasteurianum DSM 525 = ATCC 6013 (Prokaryotes > Bacteria > Clostridia > Clostridium)
Projected from a reference pathway through KEGG orthologs, so not all of it need apply to this organism.
Class: Pathway map

Cobalamin biosynthesis, anaerobic, uroporphyrinogen III => sirohydrochlorin => cobyrinate a,c-diamide (module M00924, complete in this genome):
1) Uroporphyrinogen III => Precorrin 2. 2 S-Adenosyl-L-methionine + Uroporphyrinogen III <=> 2 S-Adenosyl-L-homocysteine + Precorrin 2 (R03194, EC 2.1.1.107). Catalysed by uroporphyrinogen III methyltransferase / synthase: hemD (CLPA_c35170).
2) Precorrin 2 => Sirohydrochlorin. Precorrin 2 + NAD+ <=> Sirohydrochlorin + NADH + H+ (R03947, EC 1.3.1.76). Catalysed by precorrin-2 dehydrogenase: cysG (CLPA_c35340).
3) Sirohydrochlorin => Cobalt-sirohydrochlorin. Sirohydrochlorin + Cobalt ion <=> Cobalt-sirohydrochlorin + 2 H+ (R05807, EC 4.99.1.3). Catalysed by sirohydrochlorin cobaltochelatase: cbiK (CLPA_c12520).
4) Cobalt-sirohydrochlorin => Cobalt-factor III. Cobalt-sirohydrochlorin + S-Adenosyl-L-methionine <=> Cobalt-factor III + S-Adenosyl-L-homocysteine (R05808, EC 2.1.1.151). Catalysed by precorrin-2/cobalt-factor-2 C20-methyltransferase: cbiL (CLPA_c12650).
5) Cobalt-factor III => Cobalt-precorrin 4. S-Adenosyl-L-methionine + Cobalt-factor III + Reduced acceptor <=> S-Adenosyl-L-homocysteine + Cobalt-precorrin 4 + Acceptor (R11580, EC 2.1.1.272). Catalysed by precorrin-3B C17-methyltransferase / cobalt-factor III methyltransferase: cbiH (CLPA_c12680).
6) Cobalt-precorrin 4 => Cobalt-precorrin 5A. Cobalt-precorrin 4 + S-Adenosyl-L-methionine <=> Cobalt-precorrin 5A + S-Adenosyl-L-homocysteine (R05810, EC 2.1.1.271). Catalysed by precorrin-4/cobalt-precorrin-4 C11-methyltransferase: cbiF (CLPA_c12660).
7) Cobalt-precorrin 5A => Cobalt-precorrin 5B. Cobalt-precorrin 5A + H2O <=> Cobalt-precorrin 5B + Acetaldehyde (R07772, EC 3.7.1.12). Catalysed by cobalt-precorrin 5A hydrolase: cbiG (CLPA_c12670).
8) Cobalt-precorrin 5B => Cobalt-precorrin 6. Cobalt-precorrin 5B + S-Adenosyl-L-methionine <=> Cobalt-precorrin 6 + S-Adenosyl-L-homocysteine (R07773, EC 2.1.1.195). Catalysed by cobalt-precorrin-5B (C1)-methyltransferase: cbiD (CLPA_c12610).
9) Cobalt-precorrin 6 => Cobalt-dihydro-precorrin 6. Cobalt-precorrin 6 + NADH + H+ <=> Cobalt-dihydro-precorrin 6 + NAD+ (R05812, EC 1.3.1.106). Catalysed by precorrin-6A/cobalt-precorrin-6A reductase: cbiJ (CLPA_c12690).
10) Cobalt-dihydro-precorrin 6 => Cobalt-precorrin 7. Cobalt-dihydro-precorrin 6 + S-Adenosyl-L-methionine <=> Cobalt-precorrin 7 + S-Adenosyl-L-homocysteine + CO2 (R07774, EC 2.1.1.196). Catalysed by cobalt-precorrin-6B (C15)-methyltransferase: cbiT (CLPA_c12640).
11) Cobalt-precorrin 7 => Cobalt-precorrin 8. Cobalt-precorrin 7 + S-Adenosyl-L-methionine <=> Cobalt-precorrin 8 + S-Adenosyl-L-homocysteine (R07775, EC 2.1.1.289). Catalysed by cobalt-precorrin-7 (C5)-methyltransferase: cbiE (CLPA_c12630).
12) Cobalt-precorrin 8 <=> Cobyrinate (R05814, EC 5.4.99.60). Catalysed by precorrin-8X/cobalt-precorrin-8 methylmutase: cbiC (CLPA_c12600).
13) Cobyrinate => Cob(II)yrinate a,c diamide. Cobyrinate + 2 L-Glutamine + 2 ATP + 2 H2O <=> Cob(II)yrinate a,c diamide + 2 L-Glutamate + 2 ADP + 2 Orthophosphate (R05815, EC 6.3.5.11). Catalysed by cobyrinic acid a,c-diamide synthase: cobB2 (CLPA_c12580).

Cobalamin biosynthesis, cobyrinate a,c-diamide => cobalamin (module M00122, complete in this genome):
1) Cob(II)yrinate a,c diamide => Adenosyl cobyrinate a,c diamide. 2 ATP + 2 Cob(II)yrinate a,c diamide + [Reduced NADPH---hemoprotein reductase] <=> 2 Triphosphate + 2 Adenosyl cobyrinate a,c diamide + [Oxidized NADPH---hemoprotein reductase] (R12184, EC 2.5.1.17). Catalysed by cob(I)alamin adenosyltransferase: btuR (CLPA_c12570).
2) Adenosyl cobyrinate a,c diamide => Adenosyl cobyrinate hexaamide. Adenosyl cobyrinate a,c diamide + 4 L-Glutamine + 4 ATP + 4 H2O <=> Adenosyl cobyrinate hexaamide + 4 L-Glutamate + 4 Orthophosphate + 4 ADP (R05225, EC 6.3.5.10). Catalysed by adenosylcobyric acid synthase: cobQ (CLPA_c12530).
3) Adenosyl cobyrinate hexaamide => Adenosyl cobinamide. ATP + Adenosyl cobyrinate hexaamide + (R)-1-Aminopropan-2-ol <=> ADP + Orthophosphate + Adenosyl cobinamide (R07302, EC 6.3.1.10). Catalysed by adenosylcobinamide-phosphate synthase: cobD1 (CLPA_c12540).
4) Adenosyl cobinamide => Adenosyl cobinamide phosphate. Adenosyl cobinamide + ATP <=> Adenosyl cobinamide phosphate + ADP (R05221, EC 2.7.1.156). Catalysed by adenosylcobinamide kinase / adenosylcobinamide-phosphate guanylyltransferase: cobU (CLPA_c33260). Alternatively: Adenosyl cobinamide + GTP <=> Adenosyl cobinamide phosphate + GDP (R06558, EC 2.7.1.156). Catalysed by adenosylcobinamide kinase / adenosylcobinamide-phosphate guanylyltransferase: cobU.
  Alternative to steps 3-4: Adenosyl cobyrinate hexaamide => Adenosyl cobinamide phosphate. Adenosyl cobyrinate hexaamide + D-1-Aminopropan-2-ol O-phosphate + ATP <=> Adenosyl cobinamide phosphate + ADP + Orthophosphate (R06529, EC 6.3.1.10). Catalysed by adenosylcobinamide-phosphate synthase: cobD1.
5) Adenosyl cobinamide phosphate => Adenosine-GDP-cobinamide. Adenosyl cobinamide phosphate + GTP <=> Adenosine-GDP-cobinamide + Diphosphate (R05222, EC 2.7.7.62). Catalysed by adenosylcobinamide kinase / adenosylcobinamide-phosphate guanylyltransferase: cobU.
6) New starting compound: Dimethylbenzimidazole => N1-(5-Phospho-alpha-D-ribosyl)-5,6-dimethylbenzimidazole. Nicotinate D-ribonucleotide + Dimethylbenzimidazole <=> Nicotinate + N1-(5-Phospho-alpha-D-ribosyl)-5,6-dimethylbenzimidazole + H+ (R04148, EC 2.4.2.21). Catalysed by nicotinate-nucleotide--dimethylbenzimidazole phosphoribosyltransferase: cobT (CLPA_c33270).
7) N1-(5-Phospho-alpha-D-ribosyl)-5,6-dimethylbenzimidazole => alpha-Ribazole. N1-(5-Phospho-alpha-D-ribosyl)-5,6-dimethylbenzimidazole + H2O <=> alpha-Ribazole + Orthophosphate (R04594, EC 3.1.3.73). Catalysed by alpha-ribazole phosphatase: CLPA_c33240.
8) Adenosine-GDP-cobinamide + alpha-Ribazole => Cobamide coenzyme. Cobamide coenzyme + GMP <=> Adenosine-GDP-cobinamide + alpha-Ribazole (R05223, EC 2.7.8.26). Catalysed by adenosylcobinamide-GDP ribazoletransferase: cobS (CLPA_c33250).

Riboflavin biosynthesis, plants and bacteria, GTP => riboflavin/FMN/FAD (module M00125, complete in this genome):
1) GTP => 2,5-Diamino-6-(5-phospho-D-ribosylamino)pyrimidin-4(3H)-one. GTP + 4 H2O <=> Formate + 2,5-Diamino-6-(5-phospho-D-ribosylamino)pyrimidin-4(3H)-one + 2 Orthophosphate (R00425, EC 3.5.4.25). Catalysed by 3,4-dihydroxy 2-butanone 4-phosphate synthase / GTP cyclohydrolase II: ribBA (CLPA_c01480).
2) 2,5-Diamino-6-(5-phospho-D-ribosylamino)pyrimidin-4(3H)-one => 5-Amino-6-(5'-phosphoribosylamino)uracil. 2,5-Diamino-6-(5-phospho-D-ribosylamino)pyrimidin-4(3H)-one + H2O <=> 5-Amino-6-(5'-phosphoribosylamino)uracil + Ammonia (R03459, EC 3.5.4.26). Catalysed by diaminohydroxyphosphoribosylaminopyrimidine deaminase / 5-amino-6-(5-phosphoribosylamino)uracil reductase: ribD (CLPA_c01500).
3) 5-Amino-6-(5'-phosphoribosylamino)uracil => 5-Amino-6-(5'-phospho-D-ribitylamino)uracil. 5-Amino-6-(5'-phospho-D-ribitylamino)uracil + NADP+ <=> 5-Amino-6-(5'-phosphoribosylamino)uracil + NADPH + H+ (R03458, EC 1.1.1.193). Catalysed by diaminohydroxyphosphoribosylaminopyrimidine deaminase / 5-amino-6-(5-phosphoribosylamino)uracil reductase: ribD.
4) 5-Amino-6-(5'-phospho-D-ribitylamino)uracil => 5-Amino-6-(1-D-ribitylamino)uracil. 5-Amino-6-(5'-phospho-D-ribitylamino)uracil + H2O <=> 5-Amino-6-(1-D-ribitylamino)uracil + Orthophosphate (R07280, EC 3.1.3.104). Catalysed by 5-amino-6-(5-phospho-D-ribitylamino)uracil phosphatase: CLPA_c11640.
5) New starting compound: D-Ribulose 5-phosphate => L-3,4-Dihydroxybutan-2-one 4-phosphate. D-Ribulose 5-phosphate <=> L-3,4-Dihydroxybutan-2-one 4-phosphate + Formate (R07281, EC 4.1.99.12). Catalysed by 3,4-dihydroxy 2-butanone 4-phosphate synthase / GTP cyclohydrolase II: ribBA.
6) 5-Amino-6-(1-D-ribitylamino)uracil + L-3,4-Dihydroxybutan-2-one 4-phosphate => 6,7-Dimethyl-8-(D-ribityl)lumazine. 5-Amino-6-(1-D-ribitylamino)uracil + L-3,4-Dihydroxybutan-2-one 4-phosphate <=> 6,7-Dimethyl-8-(D-ribityl)lumazine + 2 H2O + Orthophosphate (R04457, EC 2.5.1.78). Catalysed by 6,7-dimethyl-8-ribityllumazine synthase: ribH (CLPA_c01470).
7) 6,7-Dimethyl-8-(D-ribityl)lumazine => Riboflavin. 2 6,7-Dimethyl-8-(D-ribityl)lumazine <=> Riboflavin + 5-Amino-6-(1-D-ribitylamino)uracil (R00066, EC 2.5.1.9). Catalysed by riboflavin synthase: ribE (CLPA_c01490).
8) Riboflavin => FMN. ATP + Riboflavin <=> ADP + FMN (R00549, EC 2.7.1.26). Catalysed by riboflavin kinase / FMN adenylyltransferase: ribC (CLPA_c20330).
9) FMN => FAD. ATP + FMN <=> Diphosphate + FAD (R00161, EC 2.7.7.2). Catalysed by riboflavin kinase / FMN adenylyltransferase: ribC.

Menaquinone biosynthesis, chorismate (+ polyprenyl-PP) => menaquinol (module M00116, complete in this genome):
1) Chorismate <=> Isochorismate (R01717, EC 5.4.4.2). Catalysed by menaquinone-specific isochorismate synthase: menF (CLPA_c25510).
2) Isochorismate => 2-Succinyl-5-enolpyruvyl-6-hydroxy-3-cyclohexene-1-carboxylate. Isochorismate + 2-Oxoglutarate <=> 2-Succinyl-5-enolpyruvyl-6-hydroxy-3-cyclohexene-1-carboxylate + CO2 (R08165, EC 2.2.1.9). Catalysed by 2-succinyl-5-enolpyruvyl-6-hydroxy-3-cyclohexene-1-carboxylate synthase: menD (CLPA_c25500).
3) 2-Succinyl-5-enolpyruvyl-6-hydroxy-3-cyclohexene-1-carboxylate => (1R,6R)-6-Hydroxy-2-succinylcyclohexa-2,4-diene-1-carboxylate. 2-Succinyl-5-enolpyruvyl-6-hydroxy-3-cyclohexene-1-carboxylate <=> (1R,6R)-6-Hydroxy-2-succinylcyclohexa-2,4-diene-1-carboxylate + Pyruvate (R08166, EC 4.2.99.20). Catalysed by 2-succinyl-6-hydroxy-2,4-cyclohexadiene-1-carboxylate synthase: CLPA_c25460.
4) (1R,6R)-6-Hydroxy-2-succinylcyclohexa-2,4-diene-1-carboxylate => 2-Succinylbenzoate. 2-Succinylbenzoate + H2O <=> (1R,6R)-6-Hydroxy-2-succinylcyclohexa-2,4-diene-1-carboxylate (R04031, EC 4.2.1.113). Catalysed by o-succinylbenzoate synthase: menC (CLPA_c25430).
5) 2-Succinylbenzoate => 2-Succinylbenzoyl-CoA. ATP + 2-Succinylbenzoate + CoA <=> AMP + Diphosphate + 2-Succinylbenzoyl-CoA (R04030, EC 6.2.1.26). Catalysed by o-succinylbenzoate---CoA ligase: menE (CLPA_c25440).
6) 2-Succinylbenzoyl-CoA => 1,4-Dihydroxy-2-naphthoyl-CoA. 2-Succinylbenzoyl-CoA <=> 1,4-Dihydroxy-2-naphthoyl-CoA + H2O (R07263, EC 4.1.3.36). Catalysed by naphthoate synthase: menB (CLPA_c25450).
7) 1,4-Dihydroxy-2-naphthoyl-CoA => 1,4-Dihydroxy-2-naphthoate. 1,4-Dihydroxy-2-naphthoyl-CoA + H2O <=> 1,4-Dihydroxy-2-naphthoate + CoA (R07262, EC 3.1.2.28). Catalysed by 1,4-dihydroxy-2-naphthoyl-CoA hydrolase: CLPA_c25420.
8) 1,4-Dihydroxy-2-naphthoate + all-trans-Polyprenyl diphosphate => Demethylmenaquinol. all-trans-Polyprenyl diphosphate + 1,4-Dihydroxy-2-naphthoate <=> Demethylmenaquinol + Diphosphate + CO2 (R10757, EC 2.5.1.74). Catalysed by 1,4-dihydroxy-2-naphthoate polyprenyltransferase: menA (CLPA_c25410).
9) Demethylmenaquinol => Menaquinol. Demethylmenaquinol + S-Adenosyl-L-methionine <=> Menaquinol + S-Adenosyl-L-homocysteine (R09736, EC 2.1.1.163). Catalysed by demethylmenaquinone methyltransferase / 2-methoxy-6-polyprenyl-1,4-benzoquinol methylase: ubiE (CLPA_c25580).

De novo pyrimidine biosynthesis, glutamine (+ PRPP) => UMP (module M00051, complete in this genome):
1) L-Glutamine => Carbamoyl phosphate. 2 ATP + L-Glutamine + HCO3- + H2O <=> 2 ADP + Orthophosphate + L-Glutamate + Carbamoyl phosphate (R00575, EC 6.3.5.5). Catalysed by carbamoyl-phosphate synthase large subunit: carB (CLPA_c26820); carbamoyl-phosphate synthase small subunit: carA (CLPA_c26830).
2) Carbamoyl phosphate => N-Carbamoyl-L-aspartate. Carbamoyl phosphate + L-Aspartate <=> Orthophosphate + N-Carbamoyl-L-aspartate (R01397, EC 2.1.3.2). Catalysed by aspartate carbamoyltransferase catalytic subunit: pyrB2 (CLPA_c26910); aspartate carbamoyltransferase regulatory subunit: pyrI (CLPA_c26900).
3) N-Carbamoyl-L-aspartate => (S)-Dihydroorotate. (S)-Dihydroorotate + H2O <=> N-Carbamoyl-L-aspartate (R01993, EC 3.5.2.3). Catalysed by dihydroorotase: pyrC (CLPA_c26890).
4) (S)-Dihydroorotate => Orotate. (S)-Dihydroorotate + NAD+ <=> Orotate + H+ + NADH (R01869, EC 1.3.1.14). Catalysed by dihydroorotate dehydrogenase electron transfer subunit: pyrK (CLPA_c26870); dihydroorotate dehydrogenase (NAD+) catalytic subunit: pyrD2 (CLPA_c26860).
5) Orotate + 5-Phospho-alpha-D-ribose 1-diphosphate => Orotidine 5'-phosphate. Orotidine 5'-phosphate + Diphosphate <=> Orotate + 5-Phospho-alpha-D-ribose 1-diphosphate (R01870, EC 2.4.2.10). Catalysed by orotate phosphoribosyltransferase: pyrE (CLPA_c26850).
6) Orotidine 5'-phosphate => UMP. Orotidine 5'-phosphate <=> UMP + CO2 (R00965, EC 4.1.1.23). Catalysed by orotidine-5'-phosphate decarboxylase: pyrF (CLPA_c26880).

Pyrimidine ribonucleotide biosynthesis, UMP => UDP/UTP,CDP/CTP (module M00052, complete in this genome):
1) UMP <=> UDP. ATP + UMP <=> ADP + UDP (R00158, EC 2.7.4.22). Catalysed by uridylate kinase: pyrH (CLPA_c20490).
2) UDP <=> UTP. ATP + UDP <=> ADP + UTP (R00156, EC 2.7.4.6). Catalysed by nucleoside-diphosphate kinase: ndkA1 (CLPA_c15110).
3) UTP => CTP. ATP + UTP + Ammonia <=> ADP + Orthophosphate + CTP (R00571, EC 6.3.4.2). Catalysed by CTP synthase: pyrG (CLPA_c02570). Alternatively: ATP + UTP + L-Glutamine + H2O <=> ADP + Orthophosphate + CTP + L-Glutamate (R00573, EC 6.3.4.2). Catalysed by CTP synthase: pyrG.
4) CTP <=> CDP. ATP + CDP <=> ADP + CTP (R00570, EC 2.7.4.6). Catalysed by nucleoside-diphosphate kinase: ndkA1.

NAD biosynthesis, aspartate => quinolinate => NAD (module M00115, complete in this genome):
1) L-Aspartate => Iminoaspartate. L-Aspartate + Oxygen <=> Iminoaspartate + Hydrogen peroxide (R00481, EC 1.4.3.16). Catalysed by L-aspartate oxidase: nadB (CLPA_c02330).
2) Iminoaspartate => Quinolinate. Quinolinate + 2 H2O + Orthophosphate <=> Iminoaspartate + Glycerone phosphate (R04292, EC 2.5.1.72). Catalysed by quinolinate synthase: nadA (CLPA_c02320).
3) Quinolinate => Nicotinate D-ribonucleotide. Nicotinate D-ribonucleotide + Diphosphate + CO2 <=> Quinolinate + 5-Phospho-alpha-D-ribose 1-diphosphate (R03348, EC 2.4.2.19). Catalysed by nicotinate-nucleotide pyrophosphorylase (carboxylating): nadC (CLPA_c02340).
4) Nicotinate D-ribonucleotide => Deamino-NAD+. ATP + Nicotinate D-ribonucleotide <=> Diphosphate + Deamino-NAD+ (R03005, EC 2.7.7.18). Catalysed by nicotinate-nucleotide adenylyltransferase: nadD (CLPA_c23320).
5) Deamino-NAD+ => NAD+. ATP + Deamino-NAD+ + L-Glutamine + H2O <=> AMP + Diphosphate + NAD+ + L-Glutamate (R00257, EC 6.3.5.1). Catalysed by NAD+ synthase (glutamine-hydrolysing): nadE (CLPA_c16120).

Pantothenate biosynthesis, valine/L-aspartate => pantothenate (module M00119, complete in this genome):
1) L-Valine <=> 3-Methyl-2-oxobutanoic acid. L-Valine + 2-Oxoglutarate <=> 3-Methyl-2-oxobutanoic acid + L-Glutamate (R01214, EC 2.6.1.42). Catalysed by branched-chain amino acid aminotransferase: CLPA_c17530, ilvE (CLPA_c39290).
2) 3-Methyl-2-oxobutanoic acid => 2-Dehydropantoate. 5,10-Methylenetetrahydrofolate + 3-Methyl-2-oxobutanoic acid + H2O <=> Tetrahydrofolate + 2-Dehydropantoate (R01226, EC 2.1.2.11). Catalysed by 3-methyl-2-oxobutanoate hydroxymethyltransferase: panB (CLPA_c32240).
3) 2-Dehydropantoate => (R)-Pantoate. (R)-Pantoate + NADP+ <=> 2-Dehydropantoate + NADPH + H+ (R02472, EC 1.1.1.169). Catalysed by 2-dehydropantoate 2-reductase: CLPA_c11900, apbA1 (CLPA_c15920), apbA2 (CLPA_c27730).
4) New starting compound: L-Aspartate => beta-Alanine. L-Aspartate <=> beta-Alanine + CO2 (R00489, EC 4.1.1.11). Catalysed by aspartate 1-decarboxylase: panD (CLPA_c32260).
5) (R)-Pantoate + beta-Alanine => Pantothenate. ATP + (R)-Pantoate + beta-Alanine <=> AMP + Diphosphate + Pantothenate (R02473, EC 6.3.2.1). Catalysed by pantoate--beta-alanine ligase: panC (CLPA_c32250).

Coenzyme A biosynthesis, pantothenate => CoA (module M00120, complete in this genome):
1) Pantothenate => D-4'-Phosphopantothenate. ATP + Pantothenate <=> ADP + D-4'-Phosphopantothenate (R03018, EC 2.7.1.33). Catalysed by type III pantothenate kinase: coaX (CLPA_c37240).
2) D-4'-Phosphopantothenate => (R)-4'-Phosphopantothenoyl-L-cysteine. CTP + D-4'-Phosphopantothenate + L-Cysteine <=> CMP + Diphosphate + (R)-4'-Phosphopantothenoyl-L-cysteine (R04231, EC 6.3.2.5). Catalysed by phosphopantothenoylcysteine decarboxylase / phosphopantothenate---cysteine ligase: coaBC (CLPA_c21070).
3) (R)-4'-Phosphopantothenoyl-L-cysteine => Pantetheine 4'-phosphate. (R)-4'-Phosphopantothenoyl-L-cysteine <=> Pantetheine 4'-phosphate + CO2 (R03269, EC 4.1.1.36). Catalysed by phosphopantothenoylcysteine decarboxylase / phosphopantothenate---cysteine ligase: coaBC.
4) Pantetheine 4'-phosphate => Dephospho-CoA. ATP + Pantetheine 4'-phosphate <=> Diphosphate + Dephospho-CoA (R03035, EC 2.7.7.3). Catalysed by pantetheine-phosphate adenylyltransferase: coaD (CLPA_c20870).
5) Dephospho-CoA => CoA. ATP + Dephospho-CoA <=> ADP + CoA (R00130, EC 2.7.1.24). Catalysed by dephospho-CoA kinase: coaE (CLPA_c24630).

Adenine ribonucleotide biosynthesis, IMP => ADP,ATP (module M00049, complete in this genome):
1) IMP => N6-(1,2-Dicarboxyethyl)-AMP. GTP + IMP + L-Aspartate <=> GDP + Orthophosphate + N6-(1,2-Dicarboxyethyl)-AMP (R01135, EC 6.3.4.4). Catalysed by adenylosuccinate synthase: purA (CLPA_c39830).
2) N6-(1,2-Dicarboxyethyl)-AMP => AMP. N6-(1,2-Dicarboxyethyl)-AMP <=> Fumarate + AMP (R01083, EC 4.3.2.2). Catalysed by adenylosuccinate lyase: purB (CLPA_c20170).
3) AMP => ADP. ATP + AMP <=> 2 ADP (R00127, EC 2.7.4.3). Catalysed by adenylate kinase: adk (CLPA_c36540).
4) ADP => ATP. ATP + NDP <=> ADP + Nucleoside triphosphate (R00331, EC 2.7.4.6). Catalysed by nucleoside-diphosphate kinase: ndkA1.

C1-unit interconversion, prokaryotes (module M00140, complete in this genome):
1) Tetrahydrofolate => 5,10-Methylenetetrahydrofolate. 5,10-Methylenetetrahydrofolate + Glycine + H2O <=> Tetrahydrofolate + L-Serine (R00945, EC 2.1.2.1). Catalysed by glycine hydroxymethyltransferase: glyA (CLPA_c22130).
2) 5,10-Methylenetetrahydrofolate <=> 5,10-Methenyltetrahydrofolate. 5,10-Methylenetetrahydrofolate + NADP+ <=> 5,10-Methenyltetrahydrofolate + NADPH (R01220, EC 1.5.1.5). Catalysed by methylenetetrahydrofolate dehydrogenase (NADP+) / methenyltetrahydrofolate cyclohydrolase: folD (CLPA_c19070).
3) 5,10-Methenyltetrahydrofolate <=> 10-Formyltetrahydrofolate. 5,10-Methenyltetrahydrofolate + H2O <=> 10-Formyltetrahydrofolate + H+ (R01655, EC 3.5.4.9). Catalysed by methylenetetrahydrofolate dehydrogenase (NADP+) / methenyltetrahydrofolate cyclohydrolase: folD; methenyltetrahydrofolate cyclohydrolase: CLPA_c17200.
4) 10-Formyltetrahydrofolate => Tetrahydrofolate. Tetrahydrofolate + Formate + ATP <=> ADP + Orthophosphate + 10-Formyltetrahydrofolate (R00943, EC 6.3.4.3). Catalysed by formate--tetrahydrofolate ligase: fhs (CLPA_c37250).

Lipoic acid biosynthesis, plants and bacteria, octanoyl-ACP => dihydrolipoyl-E2/H (module M00881, complete in this genome):
1) Octanoyl-[acp] => [Lipoyl-carrier protein E2]-N6-octanoyl-L-lysine. Octanoyl-[acp] + Lipoyl-carrier protein E2 <=> [Lipoyl-carrier protein E2]-N6-octanoyl-L-lysine + Acyl-carrier protein (R12427, EC 2.3.1.181). Catalysed by lipoyl(octanoyl) transferase: lipB (CLPA_c19620).
2) [Lipoyl-carrier protein E2]-N6-octanoyl-L-lysine => Enzyme N6-(dihydrolipoyl)lysine. [Lipoyl-carrier protein E2]-N6-octanoyl-L-lysine + [Fe-S] cluster scaffold protein carrying a [4Fe-4S]2+ cluster + 2 S-Adenosyl-L-methionine + 2 Reduced [2Fe-2S] ferredoxin + 8 H+ <=> Enzyme N6-(dihydrolipoyl)lysine + [Fe-S] cluster scaffold protein + 2 Hydrogen sulfide + 4 Fe2+ + 2 L-Methionine + 2 5'-Deoxyadenosine + 2 Oxidized [2Fe-2S] ferredoxin (R12423, EC 2.8.1.8). Catalysed by lipoyl synthase: lipA2 (CLPA_c19630).
3) From the substrate of step 1: Octanoyl-[acp] => [Glycine cleavage system H]-N6-octanoyl-L-lysine. Octanoyl-[acp] + Glycine cleavage system H <=> [Glycine cleavage system H]-N6-octanoyl-L-lysine + Acyl-carrier protein (R12428, EC 2.3.1.181). Catalysed by lipoyl(octanoyl) transferase: lipB.
4) [Glycine cleavage system H]-N6-octanoyl-L-lysine => Dihydrolipoylprotein. [Glycine cleavage system H]-N6-octanoyl-L-lysine + [Fe-S] cluster scaffold protein carrying a [4Fe-4S]2+ cluster + 2 S-Adenosyl-L-methionine + 2 Reduced [2Fe-2S] ferredoxin + 8 H+ <=> Dihydrolipoylprotein + [Fe-S] cluster scaffold protein + 2 Hydrogen sulfide + 4 Fe2+ + 2 L-Methionine + 2 5'-Deoxyadenosine + 2 Oxidized [2Fe-2S] ferredoxin (R12424, EC 2.8.1.8). Catalysed by lipoyl synthase: lipA2.

Heme biosynthesis, archaea, siroheme => heme (module M00847, complete in this genome):
1) Siroheme => 12,18-Didecarboxysiroheme. Siroheme <=> 12,18-Didecarboxysiroheme + 2 CO2 (R12000, EC 4.1.1.111). Catalysed by siroheme decarboxylase: nirD (CLPA_c04450), CLPA_c04460.
2) 12,18-Didecarboxysiroheme <=> Fe-coproporphyrin III (R12001). Catalysed by Fe-coproporphyrin III synthase: pqqE (CLPA_c04430).
3) Fe-coproporphyrin III => Heme. Fe-coproporphyrin III + 2 S-Adenosyl-L-methionine <=> Heme + 2 CO2 + 2 5'-Deoxyadenosine + 2 L-Methionine (R12002, EC 1.3.98.6). Catalysed by AdoMet-dependent heme synthase: mftC (CLPA_c04440).

Tetrahydrofolate biosynthesis, GTP => THF (module M00126, partly present):
1) GTP => Formamidopyrimidine nucleoside triphosphate. GTP + H2O <=> Formamidopyrimidine nucleoside triphosphate (R00428, EC 3.5.4.16). Catalysed by GTP cyclohydrolase IA: folE (CLPA_c02210).
2) Formamidopyrimidine nucleoside triphosphate => 2,5-Diaminopyrimidine nucleoside triphosphate. Formamidopyrimidine nucleoside triphosphate + H2O <=> 2,5-Diaminopyrimidine nucleoside triphosphate + Formate (R05046, EC 3.5.4.16). Catalysed by GTP cyclohydrolase IA: folE.
3) 2,5-Diaminopyrimidine nucleoside triphosphate <=> 2,5-Diamino-6-(5'-triphosphoryl-3',4'-trihydroxy-2'-oxopentyl)-amino-4-oxopyrimidine (R05048, EC 3.5.4.16). Catalysed by GTP cyclohydrolase IA: folE.
